One subsystem of 1946326.0 (lanl/friendlyNets), a genome-scale metabolic model of Chthonomonas sp. UBA2017: 6 reactions and 4 genes.
The model file names no subsystems; reactions are grouped by the subsystem or pathway that their identifiers have in BiGG, VMH, KEGG or MetaCyc, so a group may be only a fragment of its pathway.

1. (2S,3R)-3-hydroxybutane-1,2,3-tricarboxylate pyruvate-lyase (succinate-forming), EC 4.1.3.30
   Methylisocitrate <=> Pyruvate + Succinate  (cytosol)
   Genes: MBL8047294.1

2. Propionyladenylate:CoA propionyltransferase, EC 6.2.1.1, 6.2.1.17
   Propionyladenylate + CoA => Propionyl-CoA + AMP + H+  (cytosol)
   Genes: MBL8047576.1

3. propanoyl-CoA:formate C-propanoyltransferase, EC 2.3.1.-, 2.3.1.54
   Formate + Propionyl-CoA => CoA + 2-Oxobutyrate  (cytosol)

4. 2-oxobutanoate:ferredoxin 2-oxidoreductase (CoA-propanoylating), EC 1.2.7.1, 1.2.7.2
   2 Oxidizedferredoxin + CoA + 2-Oxobutyrate => 2 Reducedferredoxin + CO2 + H+ + Propionyl-CoA  (cytosol)

5. 2-Hydroxybutane-1,2,3-tricarboxylate hydro-lyase, EC 4.2.1.79
   2-Methylcitrate <=> cis-2-Methylaconitate + H2O  (cytosol)
   Genes: MBL8049421.1

6. Propane-1,3-diol:NAD+ 1-oxidoreductase, EC 1.1.1.1, 1.1.1.202
   Propanal + NADH + H+ <=> Optal + NAD  (cytosol)
   Genes: MBL8048044.1

Genes: MBL8047294.1, MBL8047576.1, MBL8049421.1, MBL8048044.1

Subsystem: Propanoate metabolism